Gut microbiome atlas model msp_0060: Tyrosine metabolism
Organism: Lachnospiraceae bacterium CIM:MAG 844 / Firmicutes bacterium CAG:95 (metagenomic species pangenome msp_0060)
4 reactions.
The model file names no subsystems; reactions are grouped by the subsystem or pathway that their identifiers have in BiGG, VMH, KEGG or MetaCyc, so a group may be only a fragment of its pathway.

1. 4-Hydroxyphenylacetate:CoA ligase (AMP-forming) (rxn01946), EC 6.2.1.30, 6.2.1.-
   ATP + CoA + H+ + 4-Hydroxyphenylacetate -> PPi + AMP + 4-Hydroxyphenylacetyl-CoA  (cytosol)

2. 5-carboxymethyl-2-hydroxymuconic-semialdehyde:NAD+ oxidoreductase (rxn03055), EC 1.2.1.45, 1.2.1.60
   H2O + NAD + 5-Carboxymethyl-2-hydroxymuconic semialdehyde -> NADH + 2 H+ + 5-Carboxymethyl-2-hydroxymuconate  (cytosol)

3. 5-Carboxymethyl-2-hydroxymuconic-semialdehyde:NADP+ oxidoreductase (rxn03056), EC 1.2.1.45
   H2O + NADP + 5-Carboxymethyl-2-hydroxymuconic semialdehyde -> NADPH + 2 H+ + 5-Carboxymethyl-2-hydroxymuconate  (cytosol)

4. 3,4-Dihydroxyphenylethyleneglycol:NAD+ oxidoreductase (rxn03333), EC 1.1.1.1
   NADH + H+ + 3,4-Dihydroxymandelaldehyde -> NAD + 3,4-Dihydroxyphenylethyleneglycol  (cytosol)